# Exopolysaccharide biosynthesis - Sphingopyxis sp. YF1
KEGG pathway spyf00543
Organism: Sphingopyxis sp. YF1 (Prokaryotes > Bacteria > Alphaproteobacteria > Sphingopyxis)
Projected from a reference pathway through KEGG orthologs, so not all of it need apply to this organism.
Class: Metabolism > Glycan biosynthesis and metabolism

## Genes
* EAO27_20095: putative colanic acid biosynthesis acetyltransferase [K03818; EC 2.3.1.-]
* cysE (EAO27_06480): (GenBank) serine O-acetyltransferase [K00640; EC 2.3.1.30]
